De Novo Triacylglycerol Biosynthesis TG(20:3(5Z,8Z,11Z)/16:0/20:4(5Z,8Z,11Z,14Z)) (PW138134)

Organism: Mus musculus
Category: Metabolic
Propagated by homology from PW023904

Description
A triglyceride (TG, triacylglycerol, TAG, or triacylglyceride) is an ester derived from glycerol and three fatty acids. Triglycerides are the main constituents of body fat in humans and other animals, as well as vegetable fat. They are also present in the blood to enable the bidirectional transference of adipose fat and blood glucose from the liver, and are a major component of human skin oils. (Wikipedia) De novo biosynthesis of triglycerides is also known as the phosphatidic acid pathway, and it is mainly associated with the liver and adipose tissue. All membrane-localized enzymes are coloured dark green in the image. First, dihydroxyacetone phosphate (or glycerone phosphate) from glycolysis is used by the cytosolic enzyme glycerol-3-phosphate dehydrogenase [NAD(+)] to synthesize sn-glycerol 3-phosphate. Second, the mitochondrial outer membrane enzyme glycerol-3-phosphate acyltransferase esterifies an acyl-group to the sn-1 position of sn-glycerol 3-phosphate to form 1-acyl-sn-glycerol 3-phosphate (lysophosphatidic acid or LPA). The next three steps are localized to the endoplasmic reticulum membrane. The enzyme 1-acyl-sn-glycerol-3-phosphate acyltransferase converts LPA into phosphatidic acid (1,2-diacyl-sn-glycerol 3-phosphate) by esterifying an acyl-group to the sn-2 position of the glycerol backbone. Next, magnesium-dependent phosphatidate phosphatase catalyzes the conversion of phosphatidic acid into diacylglycerol. Last, the enzyme diacylglycerol O-acyltransferase synthesizes triacylglycerol from diacylglycerol and a fatty acyl-CoA.